One subsystem of blankName (saracardoso/Metabolic_Models), a genome-scale metabolic model of Homo sapiens: 4034 reactions and 586 genes (part 4 of 22).

- thromboxane B2 [cytosol] → thromboxane B2 [endoplasmic reticulum]. Transport of Thromboxane B2, no gene assigned. Rhea 50995, 50992; MetaNetX MNXR106236. Closed in the default model.
- ATP [cytosol] + H2O [cytosol] + thromboxane B2 [cytosol] → ADP [cytosol] + H+ [cytosol] + Pi [cytosol] + thromboxane B2 [extracellular]. Transport of Thromboxane B2, no gene assigned. PMID 15070098. MetaNetX MNXR163125. Closed in the default model.
- HCO3- [cytosol] + S-glutathionyl-ethacrynic acid [cytosol] + thromboxane B2 [extracellular] → HCO3- [extracellular] + S-glutathionyl-ethacrynic acid [extracellular] + thromboxane B2 [cytosol]. MAR06147, encoded by SLCO1B1. PMID 14579113, 11076396. MetaNetX MNXR106138. Closed in the default model.
- glutathionyl-leukotriene C4 [cytosol] + HCO3- [cytosol] + leukotriene A4 [extracellular] → glutathionyl-leukotriene C4 [extracellular] + HCO3- [extracellular] + leukotriene A4 [cytosol]. MAR06148, encoded by SLCO1B1. PMID 14579113, 11076396. MetaNetX MNXR106139. Closed in the default model.
- leukotriene A4 [cytosol] → leukotriene A4 [extracellular]. MAR06254, encoded by SLC22A10. PMID 12883891, 12856180, 11023036, 1554704, 18021224, 4553030, 793184, 8725559, 8781017, 12739169. Closed in the default model.
- HCO3- [cytosol] + leukotriene A4 [extracellular] + S-glutathionyl-2-4-dinitrobenzene [cytosol] → HCO3- [extracellular] + leukotriene A4 [cytosol] + S-glutathionyl-2-4-dinitrobenzene [extracellular]. MAR06149, encoded by SLCO1B1. PMID 14579113, 11076396. MetaNetX MNXR106140. Closed in the default model.
- leukotriene A4 [cytosol] → leukotriene A4 [nucleus]. MAR01094, no gene assigned. Closed in the default model.
- leukotriene A4 [cytosol] → leukotriene A4 [endoplasmic reticulum]. MAR08914, no gene assigned. MetaNetX MNXR101044. Closed in the default model.
- HCO3- [cytosol] + leukotriene A4 [extracellular] + S-glutathionyl-ethacrynic acid [cytosol] → HCO3- [extracellular] + leukotriene A4 [cytosol] + S-glutathionyl-ethacrynic acid [extracellular]. MAR06150, encoded by SLCO1B1. PMID 14579113, 11076396. MetaNetX MNXR106141. Closed in the default model.
- GSH [cytosol] + HCO3- [cytosol] + leukotriene A4 [extracellular] → GSH [extracellular] + HCO3- [extracellular] + leukotriene A4 [cytosol]. MAR06221, encoded by SLCO2A1. PMID 11076394, 11076396, 14579113. MetaNetX MNXR106213. Closed in the default model.
- glutathionyl-leukotriene C4 [cytosol] + HCO3- [cytosol] + leukotriene B4 [extracellular] → glutathionyl-leukotriene C4 [extracellular] + HCO3- [extracellular] + leukotriene B4 [cytosol]. MAR06151, encoded by SLCO1B1. PMID 14579113, 11076396. MetaNetX MNXR106142. Closed in the default model.
- leukotriene B4 [cytosol] ⇌ leukotriene B4 [extracellular]. MAR06255, encoded by SLC22A10. PMID 12883891, 12856180, 11023036, 1554704, 18021224, 4553030, 793184, 8725559, 8781017, 12739169.
- HCO3- [cytosol] + leukotriene B4 [extracellular] + S-glutathionyl-2-4-dinitrobenzene [cytosol] → HCO3- [extracellular] + leukotriene B4 [cytosol] + S-glutathionyl-2-4-dinitrobenzene [extracellular]. MAR06152, encoded by SLCO1B1. PMID 14579113, 11076396. MetaNetX MNXR106143. Closed in the default model.
- leukotriene B4 [cytosol] ⇌ leukotriene B4 [peroxisome]. MAR01104, no gene assigned.
- leukotriene B4 [cytosol] ⇌ leukotriene B4 [endoplasmic reticulum]. MAR08915, no gene assigned. MetaNetX MNXR101045.
- HCO3- [cytosol] + leukotriene B4 [extracellular] + S-glutathionyl-ethacrynic acid [cytosol] → HCO3- [extracellular] + leukotriene B4 [cytosol] + S-glutathionyl-ethacrynic acid [extracellular]. MAR06153, encoded by SLCO1B1. PMID 14579113, 11076396. MetaNetX MNXR106144. Closed in the default model.
- GSH [cytosol] + HCO3- [cytosol] + leukotriene B4 [extracellular] → GSH [extracellular] + HCO3- [extracellular] + leukotriene B4 [cytosol]. MAR06222, encoded by SLCO2A1. PMID 11076394, 11076396, 14579113. MetaNetX MNXR106214. Closed in the default model.
- glutathionyl-leukotriene C4 [cytosol] + HCO3- [cytosol] + leukotriene E4 [extracellular] → glutathionyl-leukotriene C4 [extracellular] + HCO3- [extracellular] + leukotriene E4 [cytosol]. MAR06154, encoded by SLCO1B1. PMID 14579113, 11076396. MetaNetX MNXR106145. Closed in the default model.
- leukotriene E4 [cytosol] → leukotriene E4 [extracellular]. MAR01086, encoded by SLC22A10. PMID 12883891, 12856180, 11023036, 1554704, 18021224, 4553030, 793184, 8725559, 8781017, 12739169. Closed in the default model.
- HCO3- [cytosol] + leukotriene E4 [extracellular] + S-glutathionyl-2-4-dinitrobenzene [cytosol] → HCO3- [extracellular] + leukotriene E4 [cytosol] + S-glutathionyl-2-4-dinitrobenzene [extracellular]. MAR06155, encoded by SLCO1B1. PMID 14579113, 11076396. MetaNetX MNXR106146. Closed in the default model.
- leukotriene E4 [cytosol] → leukotriene E4 [peroxisome]. MAR01286, no gene assigned.
- leukotriene E4 [cytosol] ⇌ leukotriene E4 [nucleus]. MAR01089, no gene assigned.
- HCO3- [cytosol] + leukotriene E4 [extracellular] + S-glutathionyl-ethacrynic acid [cytosol] → HCO3- [extracellular] + leukotriene E4 [cytosol] + S-glutathionyl-ethacrynic acid [extracellular]. MAR06156, encoded by SLCO1B1. PMID 14579113, 11076396. MetaNetX MNXR106147. Closed in the default model.
- glutathionyl-leukotriene C4 [cytosol] + HCO3- [cytosol] + prostaglandin A2 [extracellular] → glutathionyl-leukotriene C4 [extracellular] + HCO3- [extracellular] + prostaglandin A2 [cytosol]. MAR06166, encoded by SLCO1B1. PMID 14579113, 11076396. MetaNetX MNXR106157. Closed in the default model.
- prostaglandin A2 [cytosol] → prostaglandin A2 [extracellular]. MAR06260, no gene assigned. PMID 12883891, 12856180, 11023036, 1554704, 18021224, 4553030, 793184, 8725559, 8781017, 12739169. MetaNetX MNXR106239. Closed in the default model.
- HCO3- [cytosol] + prostaglandin A2 [extracellular] + S-glutathionyl-2-4-dinitrobenzene [cytosol] → HCO3- [extracellular] + prostaglandin A2 [cytosol] + S-glutathionyl-2-4-dinitrobenzene [extracellular]. MAR06167, encoded by SLCO1B1. PMID 14579113, 11076396. MetaNetX MNXR106158. Closed in the default model.
- L-lactate [extracellular] + prostaglandin A2 [cytosol] ⇌ L-lactate [cytosol] + prostaglandin A2 [extracellular]. Transport of Prostaglandin A2, Lactate Antiport, no gene assigned. PMID 11997326.
- L-lactate [cytosol] + pyruvate [extracellular] → L-lactate [extracellular] + pyruvate [cytosol]. MAR06018, encoded by SLC16A8 or SLC16A6 or SLC16A7 or SLC16A3 or SLC16A1 or SLC16A4 or SLC16A5. PMID 12739169. MetaNetX MNXR105999. Closed in the default model.
- H+ [extracellular] + L-lactate [extracellular] → H+ [cytosol] + L-lactate [cytosol]. MAR05998, encoded by SLC16A8 or SLC16A6 or SLC16A7 or SLC16A3 or SLC16A1 or SLC16A4 or SLC16A5. PMID 12739169, 18305372. Closed in the default model.
- L-lactate [cytosol] + propanoate [extracellular] → L-lactate [extracellular] + propanoate [cytosol]. MAR06042, encoded by SLC16A8 or SLC16A6 or SLC16A7 or SLC16A3 or SLC16A1 or SLC16A4 or SLC16A5. PMID 12739169. MetaNetX MNXR106023. Closed in the default model.
- 2-hydroxybutyrate [cytosol] + L-lactate [extracellular] → 2-hydroxybutyrate [extracellular] + L-lactate [cytosol]. MAR06011, encoded by SLC16A8 or SLC16A6 or SLC16A7 or SLC16A3 or SLC16A1 or SLC16A4 or SLC16A5. PMID 12739169. MetaNetX MNXR105992. Closed in the default model.
- butyrate [extracellular] + L-lactate [cytosol] → butyrate [cytosol] + L-lactate [extracellular]. MAR06048, encoded by SLC16A8 or SLC16A6 or SLC16A7 or SLC16A3 or SLC16A1 or SLC16A4 or SLC16A5. PMID 12739169. MetaNetX MNXR106029. Closed in the default model.
- butyrate [cytosol] + H+ [cytosol] ⇌ H+ [mitochondria] + butyrate [mitochondria]. Butyrate Mitochondrial Transport via Proton Symport, Reversible, encoded by SLC16A1. MetaNetX MNXR96353.
- butyrate [extracellular] + H+ [extracellular] ⇌ butyrate [cytosol] + H+ [cytosol]. Butyrate Transport via Proton Symport, Reversible, encoded by SLC16A1. PMID 10510291, 11827462, 12739169, 7835905, 8476015, 9508842, 9649795, 9824713. MetaNetX MNXR96353.
- (R)-3-hydroxybutanoate [cytosol] + L-lactate [extracellular] → (R)-3-hydroxybutanoate [extracellular] + L-lactate [cytosol]. MAR06050, encoded by SLC16A8 or SLC16A6 or SLC16A7 or SLC16A3 or SLC16A1 or SLC16A4 or SLC16A5. PMID 12739169. MetaNetX MNXR106031. Closed in the default model.
- L-lactate [cytosol] + retinoate [extracellular] → L-lactate [extracellular] + retinoate [cytosol]. MAR06049, encoded by SLC16A8 or SLC16A6 or SLC16A7 or SLC16A3 or SLC16A1 or SLC16A4 or SLC16A5. PMID 12739169. MetaNetX MNXR106030. Closed in the default model.
- L-lactate [extracellular] + Na+ [extracellular] → L-lactate [cytosol] + Na+ [cytosol]. MAR08515, encoded by SLC5A8. Closed in the default model.
- L-lactate [cytosol] + urate [extracellular] → L-lactate [extracellular] + urate [cytosol]. MAR09622, encoded by SLC22A12.
- L-lactate [extracellular] + 15-Keto-Prostaglandin F2A [cytosol] ⇌ L-lactate [cytosol] + 15-Keto-Prostaglandin F2A [extracellular]. Transport of 15-Keto-Prostaglandin F2A, Lactate Antiport (EC 3.1.1.4), no gene assigned. PMID 11997326.
- H+ [cytosol] + L-lactate [cytosol] ⇌ H+ [mitochondria] + L-lactate [mitochondria]. MAR05411, encoded by SLC16A1. PMID 12811560, 18305372.
- H+ [cytosol] + L-lactate [cytosol] ⇌ H+ [peroxisome] + L-lactate [peroxisome]. MAR03007, encoded by SLC16A1. PMID 12739169, 18305372. MetaNetX MNXR101277.
- L-lactate [peroxisome] → L-lactate [cytosol]. Lactate Transport, no gene assigned. PMID 17173541. MetaNetX MNXR100999. Closed in the default model.
- L-lactate [cytosol] → L-lactate [mitochondria]. Transport of L-Lactate via Diffusion, Mitochondrial (EC 2.3.1.21), encoded by AQP9. PMID 12096044, 16126913, 9733774. MetaNetX MNXR100999. Closed in the default model.
- L-lactate [extracellular] + prostaglandin J2 [cytosol] ⇌ L-lactate [cytosol] + prostaglandin J2 [extracellular]. Transport of Prostaglandin J2, Lactate Antiport, no gene assigned. PMID 11997326.
- L-lactate [extracellular] + prostaglandin E3 [cytosol] ⇌ L-lactate [cytosol] + prostaglandin E3 [extracellular]. Transport of Prostaglandin E3, Lactate Antiport, no gene assigned. PMID 11997326.
- 6-oxo-prostaglandin F1alpha [cytosol] + L-lactate [extracellular] ⇌ L-lactate [cytosol] + 6-oxo-prostaglandin F1alpha [extracellular]. Transport of 6-Oxo-Prostaglandin F1Alpha, Lactate Antiport, no gene assigned. PMID 11997326.
- 15-deoxy-PGD2 [cytosol] + L-lactate [extracellular] ⇌ L-lactate [cytosol] + 15-deoxy-PGD2 [extracellular]. Transport of 15-Deoxy-Pgd2, Antiport with Lactate, no gene assigned. PMID 11997326.
- glutathionyl-leukotriene C4 [cytosol] + HCO3- [cytosol] + prostaglandin E3 [extracellular] → glutathionyl-leukotriene C4 [extracellular] + HCO3- [extracellular] + prostaglandin E3 [cytosol]. MAR06193, encoded by SLCO1B1. PMID 14579113, 11076396. MetaNetX MNXR106184. Closed in the default model.
- prostaglandin E3 [cytosol] → prostaglandin E3 [extracellular]. MAR06269, no gene assigned. PMID 12883891, 12856180, 11023036, 1554704, 18021224, 4553030, 793184, 8725559, 8781017, 12739169. MetaNetX MNXR106248. Closed in the default model.
- HCO3- [cytosol] + prostaglandin E3 [extracellular] + S-glutathionyl-2-4-dinitrobenzene [cytosol] → HCO3- [extracellular] + prostaglandin E3 [cytosol] + S-glutathionyl-2-4-dinitrobenzene [extracellular]. MAR06194, encoded by SLCO1B1. PMID 14579113, 11076396. MetaNetX MNXR106185. Closed in the default model.
- prostaglandin E3 [nucleus] ⇌ prostaglandin E3 [cytosol]. Transport of Prostaglandin E3, Intracellular, no gene assigned.
- HCO3- [cytosol] + prostaglandin E3 [extracellular] + S-glutathionyl-ethacrynic acid [cytosol] → HCO3- [extracellular] + prostaglandin E3 [cytosol] + S-glutathionyl-ethacrynic acid [extracellular]. MAR06195, encoded by SLCO1B1. PMID 14579113, 11076396. MetaNetX MNXR106186. Closed in the default model.
- GSH [cytosol] + HCO3- [cytosol] + prostaglandin E3 [extracellular] → GSH [extracellular] + HCO3- [extracellular] + prostaglandin E3 [cytosol]. MAR06234, encoded by SLCO2A1. PMID 11076394, 11076396, 14579113. MetaNetX MNXR106226. Closed in the default model.
- ATP [cytosol] + H2O [cytosol] + urate [cytosol] → ADP [cytosol] + H+ [cytosol] + Pi [cytosol] + urate [extracellular]. MAR05446, encoded by ABCC4. PMID 16586096. Rhea 16462, 16461; MetaNetX MNXR105504.
- urate [extracellular] → urate [cytosol]. MAR09198, encoded by SLC2A9. Rhea 60369, 60368. Closed in the default model.
- retinoate [cytosol] → retinoate [extracellular]. MAR08721, no gene assigned. MetaNetX MNXR103426. Closed in the default model.
- 2-hydroxybutyrate [cytosol] + retinoate [extracellular] → 2-hydroxybutyrate [extracellular] + retinoate [cytosol]. MAR06013, encoded by SLC16A8 or SLC16A6 or SLC16A7 or SLC16A3 or SLC16A1 or SLC16A4 or SLC16A5. PMID 12739169. MetaNetX MNXR105994. Closed in the default model.
- retinoate [cytosol] → retinoate [endoplasmic reticulum]. MAR08722, no gene assigned. MetaNetX MNXR103426.
- pyruvate [cytosol] + retinoate [extracellular] → pyruvate [extracellular] + retinoate [cytosol]. MAR06020, encoded by SLC16A8 or SLC16A6 or SLC16A7 or SLC16A3 or SLC16A1 or SLC16A4 or SLC16A5. PMID 12739169. MetaNetX MNXR106001. Closed in the default model.
- H+ [extracellular] + pyruvate [extracellular] → H+ [cytosol] + pyruvate [cytosol]. MAR04928, encoded by SLC16A8 or SLC16A6 or SLC16A7 or SLC16A3 or SLC16A1 or SLC16A4 or SLC16A5. PMID 12739169, 18305372. Rhea 64721, 64720; MetaNetX MNXR103385. Closed in the default model.
- H+ [cytosol] + pyruvate [cytosol] → H+ [mitochondria] + pyruvate [mitochondria]. MAR04926, encoded by MPC1 or MPC2 or MPC1L. PMID 12739169, 18305372. MetaNetX MNXR103385.
- acetoacetate [cytosol] + pyruvate [mitochondria] → acetoacetate [mitochondria] + pyruvate [cytosol]. MAR05426, no gene assigned. MetaNetX MNXR105475. Closed in the default model.
- H+ [cytosol] + pyruvate [cytosol] ⇌ H+ [peroxisome] + pyruvate [peroxisome]. MAR04930, encoded by SLC16A8 or SLC16A6 or SLC16A7 or SLC16A3 or SLC16A1 or SLC16A4 or SLC16A5. PMID 12739169, 18305372. Rhea 64723, 64720; MetaNetX MNXR103385.
- Na+ [extracellular] + pyruvate [extracellular] → Na+ [cytosol] + pyruvate [cytosol]. Pyruvate Transport by Smct1, encoded by SLC5A8. Closed in the default model.
- propanoate [cytosol] + retinoate [extracellular] → propanoate [extracellular] + retinoate [cytosol]. MAR06044, encoded by SLC16A8 or SLC16A6 or SLC16A7 or SLC16A3 or SLC16A1 or SLC16A4 or SLC16A5. PMID 12739169. MetaNetX MNXR106025. Closed in the default model.
- 2-hydroxybutyrate [cytosol] + propanoate [extracellular] → 2-hydroxybutyrate [extracellular] + propanoate [cytosol]. MAR06010, encoded by SLC16A8 or SLC16A6 or SLC16A7 or SLC16A3 or SLC16A1 or SLC16A4 or SLC16A5. PMID 12739169. MetaNetX MNXR105991. Closed in the default model.
- propanoate [cytosol] → propanoate [mitochondria]. Propionate Transport, Diffusion, no gene assigned. PMID 8135845. MetaNetX MNXR103094. Closed in the default model.
- propanoate [extracellular] → propanoate [cytosol]. Propionate Transport, Diffusion, no gene assigned. PMID 8135845. MetaNetX MNXR103094. Closed in the default model.
- Na+ [extracellular] + propanoate [extracellular] → Na+ [cytosol] + propanoate [cytosol]. Propionate Transport by Smct1, encoded by SLC5A8. Closed in the default model.
- (R)-3-hydroxybutanoate [cytosol] + retinoate [extracellular] → (R)-3-hydroxybutanoate [extracellular] + retinoate [cytosol]. MAR06053, encoded by SLC16A8 or SLC16A6 or SLC16A7 or SLC16A3 or SLC16A1 or SLC16A4 or SLC16A5. PMID 12739169. MetaNetX MNXR106034. Closed in the default model.
- HCO3- [cytosol] + prostaglandin A2 [extracellular] + S-glutathionyl-ethacrynic acid [cytosol] → HCO3- [extracellular] + prostaglandin A2 [cytosol] + S-glutathionyl-ethacrynic acid [extracellular]. MAR06168, encoded by SLCO1B1. PMID 14579113, 11076396. MetaNetX MNXR106159. Closed in the default model.
- GSH [cytosol] + HCO3- [cytosol] + prostaglandin A2 [extracellular] → GSH [extracellular] + HCO3- [extracellular] + prostaglandin A2 [cytosol]. MAR06225, encoded by SLCO2A1. PMID 11076394, 11076396, 14579113. MetaNetX MNXR106217. Closed in the default model.
- glutathionyl-leukotriene C4 [cytosol] + HCO3- [cytosol] + prostaglandin B1 [extracellular] → glutathionyl-leukotriene C4 [extracellular] + HCO3- [extracellular] + prostaglandin B1 [cytosol]. MAR06169, encoded by SLCO1B1. PMID 14579113, 11076396. MetaNetX MNXR106160. Closed in the default model.
- prostaglandin B1 [cytosol] → prostaglandin B1 [extracellular]. MAR06261, encoded by SLC22A10. PMID 12883891, 12856180, 11023036, 1554704, 18021224, 4553030, 793184, 8725559, 8781017, 12739169. MetaNetX MNXR106240. Closed in the default model.
- HCO3- [cytosol] + prostaglandin B1 [extracellular] + S-glutathionyl-2-4-dinitrobenzene [cytosol] → HCO3- [extracellular] + prostaglandin B1 [cytosol] + S-glutathionyl-2-4-dinitrobenzene [extracellular]. MAR06170, encoded by SLCO1B1. PMID 14579113, 11076396. MetaNetX MNXR106161. Closed in the default model.
- HCO3- [cytosol] + prostaglandin B1 [extracellular] + S-glutathionyl-ethacrynic acid [cytosol] → HCO3- [extracellular] + prostaglandin B1 [cytosol] + S-glutathionyl-ethacrynic acid [extracellular]. MAR06171, encoded by SLCO1B1. PMID 14579113, 11076396. MetaNetX MNXR106162. Closed in the default model.
- GSH [cytosol] + HCO3- [cytosol] + prostaglandin B1 [extracellular] → GSH [extracellular] + HCO3- [extracellular] + prostaglandin B1 [cytosol]. MAR06226, encoded by SLCO2A1. PMID 11076394, 11076396, 14579113. MetaNetX MNXR106218. Closed in the default model.
- glutathionyl-leukotriene C4 [cytosol] + HCO3- [cytosol] + prostaglandin C1 [extracellular] → glutathionyl-leukotriene C4 [extracellular] + HCO3- [extracellular] + prostaglandin C1 [cytosol]. MAR06175, encoded by SLCO1B1. PMID 14579113, 11076396. MetaNetX MNXR106166. Closed in the default model.
- prostaglandin C1 [cytosol] → prostaglandin C1 [extracellular]. MAR06263, encoded by SLC22A10. PMID 12883891, 12856180, 11023036, 1554704, 18021224, 4553030, 793184, 8725559, 8781017, 12739169. MetaNetX MNXR106242. Closed in the default model.
- HCO3- [cytosol] + prostaglandin C1 [extracellular] + S-glutathionyl-2-4-dinitrobenzene [cytosol] → HCO3- [extracellular] + prostaglandin C1 [cytosol] + S-glutathionyl-2-4-dinitrobenzene [extracellular]. MAR06176, encoded by SLCO1B1. PMID 14579113, 11076396. MetaNetX MNXR106167. Closed in the default model.
- HCO3- [cytosol] + prostaglandin C1 [extracellular] + S-glutathionyl-ethacrynic acid [cytosol] → HCO3- [extracellular] + prostaglandin C1 [cytosol] + S-glutathionyl-ethacrynic acid [extracellular]. MAR06177, encoded by SLCO1B1. PMID 14579113, 11076396. MetaNetX MNXR106168. Closed in the default model.
- GSH [cytosol] + HCO3- [cytosol] + prostaglandin C1 [extracellular] → GSH [extracellular] + HCO3- [extracellular] + prostaglandin C1 [cytosol]. MAR06228, encoded by SLCO2A1. PMID 11076394, 11076396, 14579113. MetaNetX MNXR106220. Closed in the default model.
- glutathionyl-leukotriene C4 [cytosol] + HCO3- [cytosol] + prostaglandin C2 [extracellular] → glutathionyl-leukotriene C4 [extracellular] + HCO3- [extracellular] + prostaglandin C2 [cytosol]. MAR06178, encoded by SLCO1B1. PMID 14579113, 11076396. MetaNetX MNXR106169. Closed in the default model.
- prostaglandin C2 [cytosol] → prostaglandin C2 [extracellular]. MAR06264, encoded by SLC22A10. PMID 12883891, 12856180, 11023036, 1554704, 18021224, 4553030, 793184, 8725559, 8781017, 12739169. MetaNetX MNXR106243. Closed in the default model.
- HCO3- [cytosol] + prostaglandin C2 [extracellular] + S-glutathionyl-2-4-dinitrobenzene [cytosol] → HCO3- [extracellular] + prostaglandin C2 [cytosol] + S-glutathionyl-2-4-dinitrobenzene [extracellular]. MAR06179, encoded by SLCO1B1. PMID 14579113, 11076396. MetaNetX MNXR106170. Closed in the default model.
- HCO3- [cytosol] + prostaglandin C2 [extracellular] + S-glutathionyl-ethacrynic acid [cytosol] → HCO3- [extracellular] + prostaglandin C2 [cytosol] + S-glutathionyl-ethacrynic acid [extracellular]. MAR06180, encoded by SLCO1B1. PMID 14579113, 11076396. MetaNetX MNXR106171. Closed in the default model.
- GSH [cytosol] + HCO3- [cytosol] + prostaglandin C2 [extracellular] → GSH [extracellular] + HCO3- [extracellular] + prostaglandin C2 [cytosol]. MAR06229, encoded by SLCO2A1. PMID 11076394, 11076396, 14579113. MetaNetX MNXR106221. Closed in the default model.
- glutathionyl-leukotriene C4 [cytosol] + HCO3- [cytosol] + prostaglandin D1 [extracellular] → glutathionyl-leukotriene C4 [extracellular] + HCO3- [extracellular] + prostaglandin D1 [cytosol]. MAR06181, encoded by SLCO1B1. PMID 14579113, 11076396. MetaNetX MNXR106172. Closed in the default model.
- prostaglandin D1 [cytosol] → prostaglandin D1 [extracellular]. MAR06265, encoded by SLC22A10. PMID 12883891, 12856180, 11023036, 1554704, 18021224, 4553030, 793184, 8725559, 8781017, 12739169. MetaNetX MNXR106244. Closed in the default model.
- HCO3- [cytosol] + prostaglandin D1 [extracellular] + S-glutathionyl-2-4-dinitrobenzene [cytosol] → HCO3- [extracellular] + prostaglandin D1 [cytosol] + S-glutathionyl-2-4-dinitrobenzene [extracellular]. MAR06182, encoded by SLCO1B1. PMID 14579113, 11076396. MetaNetX MNXR106173. Closed in the default model.
- HCO3- [cytosol] + prostaglandin D1 [extracellular] + S-glutathionyl-ethacrynic acid [cytosol] → HCO3- [extracellular] + prostaglandin D1 [cytosol] + S-glutathionyl-ethacrynic acid [extracellular]. MAR06183, encoded by SLCO1B1. PMID 14579113, 11076396. MetaNetX MNXR106174. Closed in the default model.
- GSH [cytosol] + HCO3- [cytosol] + prostaglandin D1 [extracellular] → GSH [extracellular] + HCO3- [extracellular] + prostaglandin D1 [cytosol]. MAR06230, encoded by SLCO2A1. PMID 11076394, 11076396, 14579113. MetaNetX MNXR106222. Closed in the default model.
- glutathionyl-leukotriene C4 [cytosol] + HCO3- [cytosol] + prostaglandin D2 [extracellular] → glutathionyl-leukotriene C4 [extracellular] + HCO3- [extracellular] + prostaglandin D2 [cytosol]. MAR06184, encoded by SLCO1B1. PMID 14579113, 11076396. MetaNetX MNXR106175. Closed in the default model.
- glutathionyl-leukotriene C4 [cytosol] + HCO3- [cytosol] + prostaglandin D3 [extracellular] → glutathionyl-leukotriene C4 [extracellular] + HCO3- [extracellular] + prostaglandin D3 [cytosol]. MAR06187, encoded by SLCO1B1. PMID 14579113, 11076396. MetaNetX MNXR106178. Closed in the default model.
- prostaglandin D3 [cytosol] → prostaglandin D3 [extracellular]. MAR06267, encoded by SLC22A10. PMID 12883891, 12856180, 11023036, 1554704, 18021224, 4553030, 793184, 8725559, 8781017, 12739169. MetaNetX MNXR106246. Closed in the default model.
- HCO3- [cytosol] + prostaglandin D3 [extracellular] + S-glutathionyl-2-4-dinitrobenzene [cytosol] → HCO3- [extracellular] + prostaglandin D3 [cytosol] + S-glutathionyl-2-4-dinitrobenzene [extracellular]. MAR06188, encoded by SLCO1B1. PMID 14579113, 11076396. MetaNetX MNXR106179. Closed in the default model.
- HCO3- [cytosol] + prostaglandin D3 [extracellular] + S-glutathionyl-ethacrynic acid [cytosol] → HCO3- [extracellular] + prostaglandin D3 [cytosol] + S-glutathionyl-ethacrynic acid [extracellular]. MAR06189, encoded by SLCO1B1. PMID 14579113, 11076396. MetaNetX MNXR106180. Closed in the default model.
- GSH [cytosol] + HCO3- [cytosol] + prostaglandin D3 [extracellular] → GSH [extracellular] + HCO3- [extracellular] + prostaglandin D3 [cytosol]. MAR06232, encoded by SLCO2A1. PMID 11076394, 11076396, 14579113. MetaNetX MNXR106224. Closed in the default model.
- glutathionyl-leukotriene C4 [cytosol] + HCO3- [cytosol] + prostaglandin F2alpha [extracellular] → glutathionyl-leukotriene C4 [extracellular] + HCO3- [extracellular] + prostaglandin F2alpha [cytosol]. MAR06199, encoded by SLCO1B1. PMID 14579113, 11076396. MetaNetX MNXR106190. Closed in the default model.
- glutathionyl-leukotriene C4 [cytosol] + HCO3- [cytosol] + prostaglandin F2beta [extracellular] → glutathionyl-leukotriene C4 [extracellular] + HCO3- [extracellular] + prostaglandin F2beta [cytosol]. MAR06202, encoded by SLCO1B1. PMID 14579113, 11076396. MetaNetX MNXR106193. Closed in the default model.
- prostaglandin F2beta [cytosol] → prostaglandin F2beta [extracellular]. MAR06271, encoded by SLC22A10. PMID 12883891, 12856180, 11023036, 1554704, 18021224, 4553030, 793184, 8725559, 8781017, 12739169. MetaNetX MNXR106250. Closed in the default model.
- HCO3- [cytosol] + prostaglandin F2beta [extracellular] + S-glutathionyl-2-4-dinitrobenzene [cytosol] → HCO3- [extracellular] + prostaglandin F2beta [cytosol] + S-glutathionyl-2-4-dinitrobenzene [extracellular]. MAR06203, encoded by SLCO1B1. PMID 14579113, 11076396. MetaNetX MNXR106194. Closed in the default model.
- HCO3- [cytosol] + prostaglandin F2beta [extracellular] + S-glutathionyl-ethacrynic acid [cytosol] → HCO3- [extracellular] + prostaglandin F2beta [cytosol] + S-glutathionyl-ethacrynic acid [extracellular]. MAR06204, encoded by SLCO1B1. PMID 14579113, 11076396. MetaNetX MNXR106195. Closed in the default model.
- GSH [cytosol] + HCO3- [cytosol] + prostaglandin F2beta [extracellular] → GSH [extracellular] + HCO3- [extracellular] + prostaglandin F2beta [cytosol]. MAR06237, encoded by SLCO2A1. PMID 11076394, 11076396, 14579113. MetaNetX MNXR106229. Closed in the default model.
- glutathionyl-leukotriene C4 [cytosol] + HCO3- [cytosol] + prostaglandin G2 [extracellular] → glutathionyl-leukotriene C4 [extracellular] + HCO3- [extracellular] + prostaglandin G2 [cytosol]. MAR06205, encoded by SLCO1B1. PMID 14579113, 11076396. MetaNetX MNXR106196. Closed in the default model.
- prostaglandin G2 [cytosol] → prostaglandin G2 [extracellular]. MAR06272, encoded by SLC22A10. PMID 12883891, 12856180, 11023036, 1554704, 18021224, 4553030, 793184, 8725559, 8781017, 12739169. MetaNetX MNXR106251. Closed in the default model.
- HCO3- [cytosol] + prostaglandin G2 [extracellular] + S-glutathionyl-2-4-dinitrobenzene [cytosol] → HCO3- [extracellular] + prostaglandin G2 [cytosol] + S-glutathionyl-2-4-dinitrobenzene [extracellular]. MAR06206, encoded by SLCO1B1. PMID 14579113, 11076396. MetaNetX MNXR106197. Closed in the default model.
- prostaglandin G2 [cytosol] → prostaglandin G2 [endoplasmic reticulum]. MAR01306, no gene assigned. Closed in the default model.
- HCO3- [cytosol] + prostaglandin G2 [extracellular] + S-glutathionyl-ethacrynic acid [cytosol] → HCO3- [extracellular] + prostaglandin G2 [cytosol] + S-glutathionyl-ethacrynic acid [extracellular]. MAR06207, encoded by SLCO1B1. PMID 14579113, 11076396. MetaNetX MNXR106198. Closed in the default model.
- GSH [cytosol] + HCO3- [cytosol] + prostaglandin G2 [extracellular] → GSH [extracellular] + HCO3- [extracellular] + prostaglandin G2 [cytosol]. MAR06238, encoded by SLCO2A1. PMID 11076394, 11076396, 14579113. MetaNetX MNXR106230. Closed in the default model.
- glutathionyl-leukotriene C4 [cytosol] + HCO3- [cytosol] + prostaglandin H2 [extracellular] → glutathionyl-leukotriene C4 [extracellular] + HCO3- [extracellular] + prostaglandin H2 [cytosol]. MAR06208, encoded by SLCO1B1. PMID 14579113, 11076396. MetaNetX MNXR106199. Closed in the default model.
- prostaglandin H2 [cytosol] → prostaglandin H2 [extracellular]. MAR06273, encoded by SLC22A10. PMID 12883891, 12856180, 11023036, 1554704, 18021224, 4553030, 793184, 8725559, 8781017, 12739169. MetaNetX MNXR106252. Closed in the default model.
- HCO3- [cytosol] + prostaglandin H2 [extracellular] + S-glutathionyl-2-4-dinitrobenzene [cytosol] → HCO3- [extracellular] + prostaglandin H2 [cytosol] + S-glutathionyl-2-4-dinitrobenzene [extracellular]. MAR06209, encoded by SLCO1B1. PMID 14579113, 11076396. MetaNetX MNXR106200. Closed in the default model.
- prostaglandin H2 [cytosol] ⇌ prostaglandin H2 [endoplasmic reticulum]. MAR01311, no gene assigned.
- HCO3- [cytosol] + prostaglandin H2 [extracellular] + S-glutathionyl-ethacrynic acid [cytosol] → HCO3- [extracellular] + prostaglandin H2 [cytosol] + S-glutathionyl-ethacrynic acid [extracellular]. MAR06210, encoded by SLCO1B1. PMID 14579113, 11076396. MetaNetX MNXR106201. Closed in the default model.
- GSH [cytosol] + HCO3- [cytosol] + prostaglandin H2 [extracellular] → GSH [extracellular] + HCO3- [extracellular] + prostaglandin H2 [cytosol]. MAR06239, encoded by SLCO2A1. PMID 11076394, 11076396, 14579113. MetaNetX MNXR106231. Closed in the default model.
- HCO3- [cytosol] + prostaglandin H2 [extracellular] → HCO3- [extracellular] + prostaglandin H2 [cytosol]. MAR08936, encoded by SLCO2A1. MetaNetX MNXR103205. Closed in the default model.
- glutathionyl-leukotriene C4 [cytosol] + HCO3- [cytosol] + prostaglandin I2 [extracellular] → glutathionyl-leukotriene C4 [extracellular] + HCO3- [extracellular] + prostaglandin I2 [cytosol]. MAR06211, encoded by SLCO1B1. PMID 14579113, 11076396. MetaNetX MNXR106202. Closed in the default model.
- prostaglandin I2 [cytosol] → prostaglandin I2 [extracellular]. MAR06274, encoded by SLC22A10. PMID 12883891, 12856180, 11023036, 1554704, 18021224, 4553030, 793184, 8725559, 8781017, 12739169. MetaNetX MNXR103207. Closed in the default model.
- HCO3- [cytosol] + prostaglandin I2 [extracellular] + S-glutathionyl-2-4-dinitrobenzene [cytosol] → HCO3- [extracellular] + prostaglandin I2 [cytosol] + S-glutathionyl-2-4-dinitrobenzene [extracellular]. MAR06212, encoded by SLCO1B1. PMID 14579113, 11076396. MetaNetX MNXR106203. Closed in the default model.
- prostaglandin I2 [cytosol] → prostaglandin I2 [endoplasmic reticulum]. MAR01309, no gene assigned. Closed in the default model.
- prostaglandin I2 → 15-Keto-Prostaglandin F2A in the cytosol. Formation of Prostaglandin I2, no gene assigned. PMID 21962087. Closed in the default model.
- HCO3- [cytosol] + prostaglandin I2 [extracellular] + S-glutathionyl-ethacrynic acid [cytosol] → HCO3- [extracellular] + prostaglandin I2 [cytosol] + S-glutathionyl-ethacrynic acid [extracellular]. MAR06213, encoded by SLCO1B1. PMID 14579113, 11076396. MetaNetX MNXR106204. Closed in the default model.
- GSH [cytosol] + HCO3- [cytosol] + prostaglandin I2 [extracellular] → GSH [extracellular] + HCO3- [extracellular] + prostaglandin I2 [cytosol]. MAR06240, encoded by SLCO2A1. PMID 11076394, 11076396, 14579113. MetaNetX MNXR106232. Closed in the default model.
- HCO3- [cytosol] + prostaglandin I2 [extracellular] → HCO3- [extracellular] + prostaglandin I2 [cytosol]. MAR08937, no gene assigned. MetaNetX MNXR103206. Closed in the default model.
- glutathionyl-leukotriene C4 [cytosol] + HCO3- [cytosol] + Chenodeoxycholate [extracellular] → glutathionyl-leukotriene C4 [extracellular] + HCO3- [extracellular] + Chenodeoxycholate [cytosol]. Resistance-Nodulation-Cell Division (Rnd) Tcdb:2.A.60.1.14, encoded by SLCO1A2. PMID 11076394, 11076396, 14579113. MetaNetX MNXR106054. Closed in the default model.
- ATP [cytosol] + H2O [cytosol] + Chenodeoxycholate [cytosol] → ADP [cytosol] + H+ [cytosol] + Pi [cytosol] + Chenodeoxycholate [extracellular]. ATP-Binding Cassette (ABC) Tcdb:3.A.1.208.2, encoded by ABCC2. PMID 14716480, 15209530, 15297262. MetaNetX MNXR105414. Closed in the default model.
- 2 Na+ [extracellular] + Chenodeoxycholate [extracellular] → 2 Na+ [cytosol] + Chenodeoxycholate [cytosol]. Glycoside-Pentoside-Hexuronide (Gph):Cation Symporter Tcdb:2.A.28.1.1, encoded by SLC10A1. PMID 11076396, 11819755, 17404808, 6384004. MetaNetX MNXR105478. Closed in the default model.
- Chenodeoxycholate [cytosol] → Chenodeoxycholate [endoplasmic reticulum]. Facilitated Diffusion, no gene assigned. PMID 15975683. MetaNetX MNXR105415. Closed in the default model.
- PAPS + Chenodeoxycholate → H+ + PAP + sulfochenodeoxycholate in the cytosol. Formation of Sulfochenodeoxycholate, encoded by SULT2A1. PMID 19131563, 16949895.
- HCO3- [cytosol] + S-glutathionyl-2-4-dinitrobenzene [cytosol] + Chenodeoxycholate [extracellular] → HCO3- [extracellular] + S-glutathionyl-2-4-dinitrobenzene [extracellular] + Chenodeoxycholate [cytosol]. Resistance-Nodulation-Cell Division (Rnd) Tcdb:2.A.60.1.14, encoded by SLCO1A2. PMID 11076394, 11076396, 14579113. MetaNetX MNXR106055. Closed in the default model.
- HCO3- [cytosol] + S-glutathionyl-ethacrynic acid [cytosol] + Chenodeoxycholate [extracellular] → HCO3- [extracellular] + S-glutathionyl-ethacrynic acid [extracellular] + Chenodeoxycholate [cytosol]. Resistance-Nodulation-Cell Division (Rnd) Tcdb:2.A.60.1.14, encoded by SLCO1A2. PMID 11076394, 11076396, 14579113. MetaNetX MNXR106056.
- glutathionyl-leukotriene C4 [cytosol] + HCO3- [cytosol] + 10-HETE [extracellular] → 10-HETE [cytosol] + glutathionyl-leukotriene C4 [extracellular] + HCO3- [extracellular]. Resistance-Nodulation-Cell Division (Rnd) Tcdb:2.A.60.1.5, encoded by SLCO1B1. PMID 11076396, 14579113. MetaNetX MNXR106133. Closed in the default model.
- 10-HETE [extracellular] ⇌ 10-HETE [cytosol]. Organic Anion Transporter 5 Utilized Transport, encoded by SLC22A10. PMID 11023036, 12739169, 12856180, 12883891, 1554704, 18021224, 4553030, 793184, 8725559, 8781017. MetaNetX MNXR106235.
- 10-HETE [cytosol] + ATP [cytosol] + H2O [cytosol] → ADP [cytosol] + H+ [cytosol] + Pi [cytosol] + 10-HETE [extracellular]. Transport of W-Hydroxyl Arachidonic Acid, Active Transport, no gene assigned. PMID 24653705, 9831619, 5555776, 23104810. Closed in the default model.
- HCO3- [cytosol] + S-glutathionyl-2-4-dinitrobenzene [cytosol] + 10-HETE [extracellular] → 10-HETE [cytosol] + HCO3- [extracellular] + S-glutathionyl-2-4-dinitrobenzene [extracellular]. Resistance-Nodulation-Cell Division (Rnd) Tcdb:2.A.60.1.5, encoded by SLCO1B1. PMID 11076396, 14579113. MetaNetX MNXR106134. Closed in the default model.
- 10-HETE [cytosol] → 10-HETE [extracellular]. Transport of W-Hydroxyl Arachidonic Acid, Diffusion, no gene assigned. Closed in the default model.
- HCO3- [cytosol] + S-glutathionyl-ethacrynic acid [cytosol] + 10-HETE [extracellular] → 10-HETE [cytosol] + HCO3- [extracellular] + S-glutathionyl-ethacrynic acid [extracellular]. Resistance-Nodulation-Cell Division (Rnd) Tcdb:2.A.60.1.5, encoded by SLCO1B1. PMID 11076396, 14579113. MetaNetX MNXR106135. Closed in the default model.
- GSH [cytosol] + HCO3- [cytosol] + 10-HETE [extracellular] → 10-HETE [cytosol] + GSH [extracellular] + HCO3- [extracellular]. Resistance-Nodulation-Cell Division (Rnd) Tcdb:2.A.60.1.2, encoded by SLCO2A1. PMID 11076394, 11076396, 14579113. MetaNetX MNXR106212. Closed in the default model.
- dehydroepiandrosterone sulfate [extracellular] + HCO3- [cytosol] + S-glutathionyl-2-4-dinitrobenzene [cytosol] → dehydroepiandrosterone sulfate [cytosol] + HCO3- [extracellular] + S-glutathionyl-2-4-dinitrobenzene [extracellular]. MAR06134, encoded by SLCO1B1. PMID 14579113, 11076396. MetaNetX MNXR106125. Closed in the default model.
- dehydroepiandrosterone sulfate [extracellular] → dehydroepiandrosterone sulfate [cytosol]. MAR06249, encoded by ABCC11 or SLCO2B1. PMID 12883891, 12856180, 11023036, 1554704, 18021224, 4553030, 793184, 8725559, 8781017, 12739169. MetaNetX MNXR97397. Closed in the default model.
- dehydroepiandrosterone sulfate [extracellular] + HCO3- [cytosol] → dehydroepiandrosterone sulfate [cytosol] + HCO3- [extracellular]. MAR08847, encoded by SLCO1A2 or SLCO1B3 or SLCO1B1 or SLCO2B1. MetaNetX MNXR97398. Closed in the default model.
- estrone 3-sulfate [extracellular] + HCO3- [cytosol] + S-glutathionyl-ethacrynic acid [cytosol] → estrone 3-sulfate [cytosol] + HCO3- [extracellular] + S-glutathionyl-ethacrynic acid [extracellular]. MAR06132, encoded by SLCO1B1. PMID 14579113, 11076396. MetaNetX MNXR106123. Closed in the default model.
- estrone 3-sulfate [extracellular] → estrone 3-sulfate [cytosol]. MAR06248, encoded by SLCO2B1. PMID 12883891, 12856180, 11023036, 1554704, 18021224, 4553030, 793184, 8725559, 8781017, 12739169. MetaNetX MNXR106234. Closed in the default model.
- estrone 3-sulfate [extracellular] + 2 Na+ [extracellular] → estrone 3-sulfate [cytosol] + 2 Na+ [cytosol]. MAR07946, encoded by SLC10A1 or SLC10A2. MetaNetX MNXR97964. Closed in the default model.
- ATP [cytosol] + estrone 3-sulfate [extracellular] + H2O [cytosol] → ADP [cytosol] + estrone 3-sulfate [cytosol] + H+ [cytosol] + Pi [cytosol]. Estrone-Sulphate Transport by ABCa8, encoded by ABCA8. Rhea 65957, 65956. Closed in the default model.
- malate [cytosol] + Pi [mitochondria] → malate [mitochondria] + Pi [cytosol]. MAR04865, encoded by SLC25A10. PMID 14598172, 10585886, 4424886, 4441366, 5099217, 8329439. MetaNetX MNXR101374. Closed in the default model.

Subsystem: Transport reactions